# Cardiolipin Biosynthesis CL(8:0/15:0/i-21:0/23:0) (SMP0231955, PW233698)

Organism: Homo sapiens
Category: Metabolite Pathway / Metabolic

## Summary
Cardiolipin (CL) is an important component of the inner mitochondrial membrane where it constitutes about 20% of the total lipid composition. It is essential for the optimal function of numerous enzymes that are involved in mitochondrial energy metabolism (Wikipedia). Cardiolipin biosynthesis occurs mainly in the mitochondria, but there also exists an alternative synthesis route for CDP-diacylglycerol that takes place in the endoplasmic reticulum. This second route may supplement this pathway. All membrane-localized enzymes are coloured dark green in the image. First, dihydroxyacetone phosphate (or glycerone phosphate) from glycolysis is used by the cytosolic enzyme glycerol-3-phosphate dehydrogenase [NAD(+)] to synthesize sn-glycerol 3-phosphate. Second, the mitochondrial outer membrane enzyme glycerol-3-phosphate acyltransferase esterifies an acyl-group to the sn-1 position of sn-glycerol 3-phosphate to form 1-acyl-sn-glycerol 3-phosphate (lysophosphatidic acid or LPA). Third, the enzyme 1-acyl-sn-glycerol-3-phosphate acyltransferase converts LPA into phosphatidic acid (PA or 1,2-diacyl-sn-glycerol 3-phosphate) by esterifying an acyl-group to the sn-2 position of the glycerol backbone. PA is then transferred to the inner mitochondrial membrane to continue cardiolipin synthesis. Fourth, magnesium-dependent phosphatidate cytidylyltransferase catalyzes the conversion of PA into CDP-diacylglycerol. Fifth, CDP-diacylglycerol--glycerol-3-phosphate 3-phosphatidyltransferase synthesizes phosphatidylglycerophosphate (PGP). Sixth, phosphatidylglycerophosphatase and protein-tyrosine phosphatase dephosphorylates PGP to form phosphatidylglycerol (PG). Last, cardiolipin synthase catalyzes the synthesis of cardiolipin by transferring a phosphatidyl group from a second CDP-diacylglycerol to PG. It requires a divalent metal cation cofactor.

## Reactions among these elements
1. Dihydroxyacetone phosphate + NADH => Glycerol 3-phosphate + NAD; catalyst: Glycerol-3-phosphate dehydrogenase [NAD(+)], cytoplasmic (GPD1)
2. Octanoyl-CoA + Glycerol 3-phosphate => Coenzyme A + LysoPA(8:0/0:0); catalyst: Glycerol-3-phosphate acyltransferase (GPAM)
3. LysoPA(8:0/0:0) + Pentadecanoyl-CoA => Coenzyme A + PA(8:0/15:0); catalyst: 1-Acyl-sn-glycerol-3-phosphate acyltransferase epsilon

## Proteins
Glycerol-3-phosphate dehydrogenase [NAD(+)], cytoplasmic (GPD1, P21695); 1-Acyl-sn-glycerol-3-phosphate acyltransferase epsilon (AGPAT5, Q9NUQ2); Phosphatidate cytidylyltransferase 2 (CDS2, O95674); CDP-diacylglycerol--glycerol-3-phosphate 3-phosphatidyltransferase, mitochondrial (PGS1, Q32NB8); Phosphatidylglycerophosphatase and protein-tyrosine phosphatase 1 (PTPMT1, Q8WUK0); Cardiolipin synthase (CRLS1, Q9UJA2); Glycerol-3-phosphate acyltransferase

## Genes in the diagram
GPAM

## Metabolites
Coenzyme A; Cytidine monophosphate; Cytidine triphosphate; Dihydroxyacetone phosphate; Glycerol 3-phosphate; Hydrogen Ion; LysoPA(8:0/0:0); NAD; NADH; Octanoyl-CoA; PA(8:0/15:0); Pentadecanoyl-CoA; PG(16:0/16:0); Phosphate; Pyrophosphate; Water

## References
PMID 16678169, PMID 21173190, PMID 22409430, PMID 18238778, PMID 24549054, PMID 7772607, PMID 14702039, PMID 17974005